GCA_002222615.2 (dienerlab/2026_strain_course): adenosine ribonucleotides de novo biosynthesis
Organism: an organism or community that the file does not name
5 reactions and 3 genes.

1. ATP:AMP phosphotransferase (rxn00097_c0), EC 2.7.4.3
   H+ + ATP + AMP ⇌ 2 ADP  (cytosol)
   Genes: CP022412_2_1615

2. IMP:L-aspartate ligase (GDP-forming) (rxn00838_c0), EC 6.3.4.4
   GTP + L-Aspartate + IMP → 2 H+ + Phosphate + GDP + Adenylosuccinate  (cytosol)
   Genes: CP022412_2_3373

3. N6-(1,2-dicarboxyethyl)AMP AMP-lyase (fumarate-forming) (rxn00800_c0), EC 4.3.2.2
   Adenylosuccinate ⇌ AMP + Fumarate  (cytosol)
   Genes: CP022412_2_1190

4. 1-(5'-Phosphoribosyl)-5-amino-4-(N-succinocarboxamide)-imidazole AMP-lyase (rxn03136_c0), EC 4.3.2.2
   SAICAR ⇌ H+ + Fumarate + AICAR  (cytosol)
   Genes: CP022412_2_1190

5. ATP:dAMP phosphotransferase (rxn01127_c0), EC 2.7.4.3
   H+ + ATP + dAMP ⇌ ADP + dADP  (cytosol)
   Genes: CP022412_2_1615